Vancomycin resistance - Candidatus Arthromitus sp. SFB-mouse-NL
KEGG pathway aso01502
Organism: Candidatus Arthromitus sp. SFB-mouse-NL (Prokaryotes > Bacteria > Clostridia > Neoarthromitus)
Projected from a reference pathway through KEGG orthologs, so not all of it need apply to this organism.
Class: Human Diseases > Drug resistance: antimicrobial

Genes:
  SFBmNL_00057: D-ala-D-ala dipeptidase precursor [K08641; EC 3.4.13.22]
  SFBmNL_01377: D-alanine--D-alanine ligase [K01921; EC 6.3.2.4]
  alr1 (SFBmNL_00078): Alanine racemase [K01775; EC 5.1.1.1]
  alr2 (SFBmNL_00230): Alanine racemase [K01775; EC 5.1.1.1]
  SFBmNL_00975: UDP-N-acetylmuramoylalanyl-D-glutamyl-2,6-diaminopimelate-D-alanyl-D-alanine ligase [K01929; EC 6.3.2.10]
  mraY (SFBmNL_00974): Phospho-N-acetylmuramoyl-pentapeptide-transferase [K01000; EC 2.7.8.13]
  murG (SFBmNL_00545): UDP-N-acetylglucosamine-N-acetylmuramyl-(pentapeptide) pyrophosphoryl-undecaprenol N-acetylglucosamine transferase [K02563; EC 2.4.1.227]
